Pathway: Efferocytosis - Sulfitobacter sp. TCYB15
KEGG pathway suly04148
Organism: Sulfitobacter sp. TCYB15 (Prokaryotes > Bacteria > Alphaproteobacteria > Sulfitobacter)
Projected from a reference pathway through KEGG orthologs, so not all of it need apply to this organism.
Only part of this genome's gene assignments is listed here.
Class: Cellular Processes > Transport and catabolism

## Genes
* petA (ABM428_02500): ubiquinol-cytochrome c reductase iron-sulfur subunit [K00411; EC 7.1.1.8]
* rocF (ABM428_08935): arginase [K01476; EC 3.5.3.1]
* ABM428_03310: type III PLP-dependent enzyme [K01581; EC 4.1.1.17]
